Path2Models BMID000000142347: Thiamine metabolism
Organism: Aequorivita sublithincola (strain DSM 14238 / LMG 21431 / ACAM 643 / 9-3)
5 reactions and 5 genes.
The model assigns no subsystems; reactions are grouped by the KEGG pathway of their KEGG reaction, so a group may be only a fragment of its pathway. Arrows are two-way because the pipeline did not curate directions.

reaction | equation | compartment | EC | gene rule | PMID
L-cysteine:[ThiI] sulfurtransferase | L-cysteine zwitterion + [Enzyme]-cysteine ⇌ L-alanine zwitterion + [Enzyme]-S-sulfanylcysteine | intracellular | 2.8.1.7 | Aeqsu_1512 or Aeqsu_2606 | -
2-methyl-4-amino-5-hydroxymethylpyrimidine-diphosphate:4-methyl-5-(2-phosphoethyl)-thiazole 2-methyl-4-aminopyridine-5-methenyltransferase | H(+) + 2-Methyl-4-amino-5-hydroxymethylpyrimidine diphosphate + 4-methyl-5-(2-phosphonatooxyethyl)thiazole(2-) ⇌ diphosphate(3-) + thiamine(1+) monophosphate(2-) | intracellular | 2.5.1.3 | Aeqsu_2684 | -
ATP:thiamin-phosphate phosphotransferase | ATP + thiamine(1+) monophosphate(2-) ⇌ ADP + Thiamine diphosphate | intracellular | 2.7.4.16 | Aeqsu_1523 | -
Thiamin diphosphate phosphohydrolase | H2O + Thiamine diphosphate ⇌ H(+) + thiamine(1+) monophosphate(2-) + phosphate | intracellular | 3.6.1.15 | Aeqsu_1523 | -
1-Deoxy-D-xylulose-5-phosphate pyruvate-lyase (carboxylating) | H(+) + pyruvate + D-glyceraldehyde 3-phosphate ⇌ CO(2) + 1-deoxy-D-xylulose 5-phosphate(2-) | intracellular | 2.2.1.7 | Aeqsu_1038 | -